Lipids in an organism or community that the file does not name
Subsystem of SRR9220474.asm1 (Gibbons-Lab/2021_microbiome_course_data), a genome-scale metabolic model of an organism or community that the file does not name. It holds 4 reactions and 2 genes.
The model file names no subsystems; reactions are grouped by the subsystem or pathway that their identifiers have in BiGG, VMH, KEGG or MetaCyc, so a group may be only a fragment of its pathway.

- 2-Methylprop-2-enoyl-CoA + H2O + H+ ⇌ S 3 Hydroxyisobutyryl CoA C25H38N7O18P3S in the cytosol. Enoyl CoA hydratase  bacterial (EC 4.2.1.17), no gene assigned.
- Acetoacetyl-CoA + H+ + NADH ⇌ S 3 Hydroxybutyryl CoA + NAD+ in the cytosol. 3 hydroxyacyl CoA dehydrogenase  acetoacetyl CoA (EC 1.1.1.35), encoded by k141_26_89.
- 3-Hydroxy-2-methylpropanoate + NAD+ → H+ + S Methylmalonate semialdehyde + NADH in the cytosol. 3 hydroxyacyl CoA dehydrogenase, encoded by k141_26_89.
- Acetyl-CoA + 17 H+ + 6 Malonyl CoA + 12 NADPH → 6 CO2 + 7 CoA + 5 H2O + 12 NADP+ + Tetradecanoate (n-C14:0) in the cytosol. B-ketoacyl synthetase (n-C14:0) (EC 2.3.1.41), encoded by k141_26_12.